Lysine metabolism in Carnobacterium maltaricum LMA28
Subsystem of AGORA2 Carnobacterium maltaricum LMA28, a genome-scale metabolic model of Carnobacterium maltaricum LMA28, version 2.01. It holds 5 reactions and 4 genes.
Reactions are grouped by the subsystem they have in other AGORA2 strains.

1. Acetyl-L,L-diaminopimelate aminotransferase, EC 2.6.1.-
   2-Oxoglutarate + N6-Acetyl-LL-2,6-diaminoheptanedioate <=> N Acetyl L 2 amino 6 oxopimelate + L-glutamate  (cytoplasm)
   Genes: BN424_RS11350

2. N-acetyl-L,L-diaminopimelate deacetylase irreversible
   H2O + N6-Acetyl-LL-2,6-diaminoheptanedioate => LL-2,6-Diaminoheptanedioate + Acetate  (cytoplasm)
   Genes: BN424_RS10475

3. diaminopimelate epimerase, EC 5.1.1.7
   LL-2,6-Diaminoheptanedioate <=> meso-2,6-Diaminoheptanedioate  (cytoplasm)
   Genes: BN424_RS05610

4. diaminopimelate decarboxylase, EC 4.1.1.20
   meso-2,6-Diaminoheptanedioate + H+ => CO2 + L-lysine  (cytoplasm)
   Genes: BN424_RS07105

5. L-2-Amino-6-oxopimelate conversion to 2,3,4,5-Tetrahydrodipicolinate (spontaneous)
   L-2-Amino-6-oxopimelate => H2O + H+ + 2,3,4,5-Tetrahydrodipicolinate  (cytoplasm)

Genes: BN424_RS11350, BN424_RS10475, BN424_RS07105, BN424_RS05610